One subsystem of Path2Models BMID000000141228, a genome-scale metabolic model of Staphylococcus aureus (strain MSSA476): 23 reactions and 17 genes.
The model assigns no subsystems; reactions are grouped by the KEGG pathway of their KEGG reaction, so a group may be only a fragment of its pathway. Arrows are two-way because the pipeline did not curate directions.

1. dihydrofolate:NAD+ oxidoreductase, EC 1.5.1.3
   H(+) + NADH(2-) + folate ⇌ dihydrofolate(2-) + NAD(+)  (intracellular)
   Genes: SAS1369

2. 5,6,7,8-tetrahydrofolate:NAD+ oxidoreductase, EC 1.5.1.3
   H(+) + NADH(2-) + dihydrofolate(2-) ⇌ (6S)-5,6,7,8-tetrahydrofolate + NAD(+)  (intracellular)
   Genes: SAS1369

3. 5,6,7,8-tetrahydrofolate:NAD+ oxidoreductase, EC 1.5.1.3
   2 H(+) + 2 NADH(2-) + folate ⇌ (6S)-5,6,7,8-tetrahydrofolate + 2 NAD(+)  (intracellular)
   Genes: SAS1369

4. 5,6,7,8-tetrahydrofolate:NADP+ oxidoreductase, EC 1.5.1.3
   H(+) + dihydrofolate(2-) + NADPH ⇌ NADP(+) + (6S)-5,6,7,8-tetrahydrofolate  (intracellular)
   Genes: SAS1369

5. dihydrofolate:NADP+ oxidoreductase, EC 1.5.1.3
   H(+) + NADPH + folate ⇌ dihydrofolate(2-) + NADP(+)  (intracellular)
   Genes: SAS1369

6. 7,8-dihydropteroate:L-glutamate ligase (ADP-forming), EC 6.3.2.12, 6.3.2.17
   H(+) + dihydrofolate(2-) + ADP + phosphate ⇌ ATP + L-glutamate + 7,8-dihydropteroate  (intracellular)
   Genes: SAS1591

7. 2-amino-4-hydroxy-6-hydroxymethyl-7,8-dihydropteridine-diphosphate:4-aminobenzoate 2-amino-4-hydroxydihydropteridine-6-methenyltransferase, EC 2.5.1.15
   2-Amino-4-hydroxy-6-hydroxymethyl-7,8-dihydropteridine diphosphate + 4-aminobenzoate ⇌ diphosphate(3-) + 7,8-dihydropteroate  (intracellular)
   Genes: SAS0471

8. 2-amino-4-hydroxy-6-hydroxymethyl-7,8-dihydropteridine:4-aminobenzoate 2-amino-4-hydroxydihydropteridine-6-methenyltransferase, EC 2.5.1.15
   H2O + 7,8-dihydropteroate ⇌ 4-aminobenzoate + 2-amino-6-(hydroxymethyl)-7,8-dihydropteridin-4-ol  (intracellular)
   Genes: SAS0471

9. ATP:2-amino-4-hydroxy-6-hydroxymethyl-7,8-dihydropteridine 6'-pyrophosphotransferase, EC 2.7.6.3
   H(+) + 2-Amino-4-hydroxy-6-hydroxymethyl-7,8-dihydropteridine diphosphate + AMP ⇌ ATP + 2-amino-6-(hydroxymethyl)-7,8-dihydropteridin-4-ol  (intracellular)
   Genes: SAS0473

10. 2-amino-4-hydroxy-6-(D-erythro-1,2,3-trihydroxypropyl)-7,8-dihydropteridine glycolaldehyde-lyase, EC 4.1.2.25
   7,8-dihydroneopterin ⇌ glycolaldehyde + 2-amino-6-(hydroxymethyl)-7,8-dihydropteridin-4-ol  (intracellular)
   Genes: SAS0472

11. 4-amino-4-deoxychorismate pyruvate-lyase, EC 4.1.3.38
   H(+) + pyruvate + 4-aminobenzoate ⇌ 4-amino-4-deoxychorismate(1-)  (intracellular)
   Genes: SAS0680

12. chorismate:L-glutamine aminotransferase, EC 2.6.1.85
   chorismate(2-) + L-glutamine zwitterion ⇌ 4-amino-4-deoxychorismate(1-) + L-glutamate  (intracellular)
   Genes: SAS0678 or SAS0679

13. Tetrahydrofolyl-[Glu](n):L-glutamate gamma-ligase (ADP-forming), EC 6.3.2.17
   Tetrahydrofolyl-[Glu](n) + ATP + L-glutamate ⇌ Tetrahydrofolyl-[Glu](n) + ADP + phosphate  (intracellular)
   Genes: SAS1591

14. Tetrahydrofolate:L-glutamate gamma-ligase (ADP-forming), EC 6.3.2.17
   ATP + (6S)-5,6,7,8-tetrahydrofolate + L-glutamate ⇌ a tetrahydrofolate-glutamate + ADP + phosphate  (intracellular)
   Genes: SAS1591

15. GTP 8,9-lyase (cyclic pyranopterin monophosphate-forming), EC 4.1.99.18
   H2O + GTP ⇌ diphosphate(3-) + cyclic pyranopterin monophosphate hydrate  (intracellular)
   Genes: SAS2158 or SAS2164

16. R09395
   cyclic pyranopterin monophosphate hydrate + 2 a sulfur acceptor ⇌ Molybdopterin  (intracellular)
   Genes: SAS2160 or SAS2161

17. 5,6,7,8-tetrahydrofolate:NADP+ oxidoreductase, EC 1.5.1.3
   2 H(+) + 2 NADPH + folate ⇌ 2 NADP(+) + (6S)-5,6,7,8-tetrahydrofolate  (intracellular)
   Genes: SAS1369

18. 7-aminomethyl-7-carbaguanine:NADP+ oxidoreductase, EC 1.7.1.13
   3 H(+) + 7-cyano-7-deazaguanine + 2 NADPH ⇌ 7-ammoniomethyl-7-deazaguanine + 2 NADP(+)  (intracellular)
   Genes: SAS0693

19. 7-carboxy-7-carbaguanine:ammonia ligase (ADP-forming), EC 6.3.4.20
   H(+) + H2O + 7-cyano-7-deazaguanine + ADP + phosphate ⇌ NH4(+) + ATP + 7-carboxy-7-deazaguanine  (intracellular)
   Genes: SAS0677

20. 6-carboxy-5,6,7,8-tetrahydropterin ammonia-lyase, EC 4.3.99.3
   H(+) + 6-carboxy-5,6,7,8-tetrahydropterin ⇌ NH4(+) + 7-carboxy-7-deazaguanine  (intracellular)
   Genes: SAS0675

21. 2-Amino-4-hydroxy-6-(erythro-1,2,3-trihydroxypropyl) dihydropteridine triphosphate phosphohydrolase (alkaline optimum), EC 3.1.3.1
   3 H2O + 7,8-dihydroneopterin 3'-triphosphate(4-) ⇌ 2 H(+) + 3 phosphate + 7,8-dihydroneopterin  (intracellular)
   Genes: SAS2513

22. 2-amino-4-hydroxy-6-(erythro-1,2,3-trihydroxypropyl) dihydropteridine triphosphate lyase, EC 4.2.3.12
   H(+) + triphosphate(4-) + 6-pyruvoyl-5,6,7,8-tetrahydropterin ⇌ H(+) + 7,8-dihydroneopterin 3'-triphosphate(4-)  (intracellular)
   Genes: SAS0676

23. 7,8-dihydroneopterin 3'-triphosphate acetaldehyde-lyase (6-carboxy-5,6,7,8-tetrahydropterin and triphosphate-forming), EC 4.1.2.50
   H(+) + H2O + 7,8-dihydroneopterin 3'-triphosphate(4-) ⇌ 2 H(+) + 6-carboxy-5,6,7,8-tetrahydropterin + triphosphate(4-) + acetaldehyde  (intracellular)
   Genes: SAS0676

Genes: SAS1369, SAS0678, SAS0679, SAS0680, SAS1591, SAS0471, SAS0473, SAS0472, SAS2513, SAS0676, SAS2158, SAS2164, SAS2160, SAS2161, SAS0675, SAS0677, SAS0693

Subsystem: Folate biosynthesis